Reactions with no subsystem in Leadbettera azotonutricia ZAS-9 (part 1 of 2)
Subsystem of KBase model GCF_000214355.1, a genome-scale metabolic model of Leadbettera azotonutricia ZAS-9. It holds 192 reactions and 163 genes.

reaction | equation | compartment | EC | gene rule | PMID
rxn05250_c0: FACOAL160(ISO) | ATP + CoA + fa6 → PPi + AMP + fa6coa | cytosol | 6.2.1.3 | TREAZ_RS02035 and TREAZ_RS02455 and TREAZ_RS13325 and TREAZ_RS09990 and TREAZ_RS12935 and TREAZ_RS13875 | -
rxn10219_c0: isohexadecanoyl-1-acylglycerol-3-phosphate O-acyltransferase | fa6coa + 1-isohexadecanoyl-sn-glycerol 3-phosphate → CoA + H+ + 1,2-diisohexadecanoyl-sn-glycerol 3-phosphate | cytosol | 2.3.1.51 | TREAZ_RS11065 | -
rxn10225_c0: isohexadecanoyl-phosphatidate cytidylyltransferase | CTP + 1,2-diisohexadecanoyl-sn-glycerol 3-phosphate ⇌ PPi + H+ + CDP-1,2-diisohexadecanoylglycerol | cytosol | 2.7.7.41 | TREAZ_RS00645 and TREAZ_RS08070 | -
rxn10231_c0: isohexadecanoyl-CDPdiacylglycerol-serine O-phosphatidyltransferase | L-Serine + CDP-1,2-diisohexadecanoylglycerol → CMP + 2 H+ + Diisohexadecanoylphosphatidylserine | cytosol | 2.7.8.8 | TREAZ_RS01385 | -
rxn10237_c0: isohexadecanoyl-phosphatidylserine decarboxylase | 2 H+ + Diisohexadecanoylphosphatidylserine ⇌ CO2 + Diisohexadecanoylphosphatidylethanolamine | cytosol | 4.1.1.65 | TREAZ_RS01390 | -
rxn10264_c0: isohexadecanoyl-CDPdiacylglycerol:sn-glycerol-3-phosphate 3-phosphatidyltransferase | Glycerol-3-phosphate + CDP-1,2-diisohexadecanoylglycerol ⇌ CMP + Diisohexadecanoylphosphatidylglycerophosphate | cytosol | 2.7.8.5 | TREAZ_RS04165 | -
rxn10258_c0: isohexadecanoyl-Diacylglycerol kinase | ATP + 1,2-Diisohexadecanoyl-sn-glycerol ⇌ ADP + 1,2-diisohexadecanoyl-sn-glycerol 3-phosphate | cytosol | 2.7.1.107 | TREAZ_RS06925 | -
rxn05456_c0: 14-methyl-pentadecanoyl-ACP:[acyl-carrier-protein] transferase | CoA + 2 H+ + 14-methyl-pentadecanoyl-ACP ⇌ fa6coa + ACP | cytosol | 2.3.1.0 | TREAZ_RS05245 | -
rxn05457_c0: [Acyl-carrier-protein] acetyltransferase | CoA + Myristoyl-ACP ⇌ Myristoyl-CoA + ACP | cytosol | - | TREAZ_RS05245 | -
rxn10212_c0: myristoyl-1-acylglycerol-3-phosphate O-acyltransferase | H+ + Myristoyl-CoA + 1-tetradecanoyl-sn-glycerol 3-phosphate → CoA + 1,2-ditetradecanoyl-sn-glycerol 3-phosphate | cytosol | 2.3.1.51 | TREAZ_RS11065 | -
rxn05459_c0: stearyl-ACP:[acyl-carrier-protein] transferase | CoA + H+ + Octodecanoyl-ACP ⇌ strcoa + ACP | cytosol | 2.3.1.3 | TREAZ_RS05245 | -
rxn10213_c0: stearoyl-1-acylglycerol-3-phosphate O-acyltransferase | H+ + strcoa + 1-octadecanoyl-sn-glycerol 3-phosphate → CoA + 1,2-dioctadecanoyl-sn-glycerol 3-phosphate | cytosol | 2.3.1.51 | TREAZ_RS11065 | -
rxn05453_c0: 13-methyl-tetra-decanoyl-ACP:[acyl-carrier-protein] transferase | CoA + 2 H+ + 13-methyl-tetra-decanoyl-ACP ⇌ fa3coa + ACP | cytosol | 2.3.1.0 | TREAZ_RS05245 | -
rxn10217_c0: isopentadecanoyl-1-acylglycerol-3-phosphate O-acyltransferase | fa3coa + 1-isopentadecanoyl-sn-glycerol 3-phosphate → CoA + H+ + 1,2-diisopentadecanoyl-sn-glycerol 3-phosphate | cytosol | 2.3.1.51 | TREAZ_RS11065 | -
rxn10256_c0: isopentadecanoyl-Diacylglycerol kinase | ATP + 1,2-Diisopentadecanoyl-sn-glycerol ⇌ ADP + 1,2-diisopentadecanoyl-sn-glycerol 3-phosphate | cytosol | 2.7.1.107 | TREAZ_RS06925 | -
rxn10223_c0: isopentadecanoyl-phosphatidate cytidylyltransferase | CTP + 1,2-diisopentadecanoyl-sn-glycerol 3-phosphate ⇌ PPi + H+ + CDP-1,2-diisopentadecanoylglycerol | cytosol | 2.7.7.41 | TREAZ_RS00645 and TREAZ_RS08070 | -
rxn10262_c0: isopentadecanoyl-CDPdiacylglycerol:sn-glycerol-3-phosphate 3-phosphatidyltransferase | Glycerol-3-phosphate + CDP-1,2-diisopentadecanoylglycerol ⇌ CMP + Diisopentadecanoylphosphatidylglycerophosphate | cytosol | 2.7.8.5 | TREAZ_RS04165 | -
rxn10229_c0: isopentadecanoyl-CDPdiacylglycerol-serine O-phosphatidyltransferase | L-Serine + CDP-1,2-diisopentadecanoylglycerol → CMP + 2 H+ + Diisopentadecanoylphosphatidylserine | cytosol | 2.7.8.8 | TREAZ_RS01385 | -
rxn10235_c0: isopentadecanoyl-phosphatidylserine decarboxylase | 2 H+ + Diisopentadecanoylphosphatidylserine ⇌ CO2 + Diisopentadecanoylphosphatidylethanolamine | cytosol | 4.1.1.65 | TREAZ_RS01390 | -
rxn05358_c0: 2-methylbutanoyl-CoA:[acyl-carrier-protein] transferase | 2-Methylbutyryl-CoA + ACP ⇌ CoA + H+ + 2-methylbutyryl-ACP | cytosol | 2.3.1.0 | TREAZ_RS05245 | -
rxn05359_c0: 4-methyl-3-oxo-hexanoyl-ACP:malonyl-[acyl-carrier-protein] C-acyltransferase (decarboxylating) | Malonyl-acyl-carrierprotein- + 2-methylbutyryl-ACP → CO2 + ACP + 4-methyl-3-oxo-hexanoyl-ACP | cytosol | 2.3.1.0 | TREAZ_RS05250 and TREAZ_RS05235 | -
rxn05408_c0: 2-methylpropionyl-CoA:[acyl-carrier-protein] transferase | Isobutyryl-CoA + ACP ⇌ CoA + H+ + isobutyryl-ACP | cytosol | 2.3.1.0 | TREAZ_RS05245 | -
rxn05409_c0: 2-methylpropionyl-ACP:malonyl-[acyl-carrier-protein] C-acyltransferase (decarboxylating) | Malonyl-acyl-carrierprotein- + isobutyryl-ACP → CO2 + ACP + 4-methyl-3-oxo-pentanoyl-ACP | cytosol | 2.3.1.0 | TREAZ_RS05250 and TREAZ_RS05235 | -
rxn05452_c0: 14-methyl-hexa-decanoyl-ACP:[acyl-carrier-protein] transferase | CoA + 2 H+ + 14-methyl-hexa-decanoyl-ACP ⇌ fa12coa + ACP | cytosol | 2.3.1.0 | TREAZ_RS05245 | -
rxn10215_c0: anteisoheptadecanoyl-1-acylglycerol-3-phosphate O-acyltransferase | fa12coa + 1-anteisoheptadecanoyl-sn-glycerol 3-phosphate → CoA + H+ + 1,2-dianteisoheptadecanoyl-sn-glycerol 3-phosphate | cytosol | 2.3.1.51 | TREAZ_RS11065 | -
rxn10254_c0: anteisoheptadecanoyl-Diacylglycerol kinase | ATP + 1,2-Dianteisoheptadecanoyl-sn-glycerol ⇌ ADP + 1,2-dianteisoheptadecanoyl-sn-glycerol 3-phosphate | cytosol | 2.7.1.107 | TREAZ_RS06925 | -
rxn10221_c0: anteisoheptadecanoyl-phosphatidate cytidylyltransferase | CTP + 1,2-dianteisoheptadecanoyl-sn-glycerol 3-phosphate ⇌ PPi + H+ + CDP-1,2-dianteisoheptadecanoylglycerol | cytosol | 2.7.7.41 | TREAZ_RS00645 and TREAZ_RS08070 | -
rxn10227_c0: anteisoheptadecanoyl-CDPdiacylglycerol-serine O-phosphatidyltransferase | L-Serine + CDP-1,2-dianteisoheptadecanoylglycerol → CMP + 2 H+ + Dianteisoheptadecanoylphosphatidylserine | cytosol | 2.7.8.8 | TREAZ_RS01385 | -
rxn10233_c0: anteisoheptadecanoyl-phosphatidylserine decarboxylase | 2 H+ + Dianteisoheptadecanoylphosphatidylserine ⇌ CO2 + Dianteisoheptadecanoylphosphatidylethanolamine | cytosol | 4.1.1.65 | TREAZ_RS01390 | -
bio1_biomass: GramNegativeBiomass auto biomass | 35.5403 H2O + 40.1102 ATP + 0.00309647 NAD + 0.00309647 NADP + 0.00309647 CoA + 0.00309647 FAD + 0.00309647 Pyridoxal phosphate + 0.00309647 S-Adenosyl-L-methionine + 0.219088 L-Glutamate + 0.00309647 Heme + 0.00309647 Mn2+ + 0.50987 Glycine + 0.00309647 Zn2+ + 0.427934 L-Alanine + 0.135407 GTP + 0.285438 L-Lysine + 0.200831 L-Aspartate + 0.00309647 GSH + 0.00309647 Sulfate + 0.246697 L-Arginine + 0.0841036 CTP + 0.219088 L-Glutamine + 0.179456 L-Serine + 0.00309647 TPP + 0.00309647 Cu2+ + 0.127801 L-Methionine + 0.0908319 UTP + 0.00309647 Ca2+ + 0.0472019 L-Tryptophan + 0.154519 L-Phenylalanine + 0.120677 L-Tyrosine + 0.0761465 L-Cysteine + 0.00309647 Tetrahydrofolate + 0.00309647 Cl- + 0.375389 L-Leucine + 0.0160848 dATP + 0.00309647 Putrescine + 0.0792636 L-Histidine + 0.184355 L-Proline + 0.200831 L-Asparagine + 0.00309647 Co2+ + 0.352233 L-Valine + 0.211073 L-Threonine + 0.00309647 Calomide + 0.00309647 10-Formyltetrahydrofolate + 0.00309647 K+ + 0.00309647 Riboflavin + 0.0159566 dGTP + 0.00309647 Mg + 0.00309647 Spermidine + 0.241799 L-Isoleucine + 0.00309647 5-Methyltetrahydrofolate + 0.0159566 dCTP + 0.0160848 TTP + 0.00309647 Siroheme + 0.0250106 Bactoprenyl diphosphate + 0.00309647 Fe2+ + 0.00309647 fe3 + 0.00309647 ACP + 0.00309647 2-Demethylmenaquinone 8 + 0.0250106 core oligosaccharide lipid A + 0.00309647 Menaquinone 8 + 0.010648 phosphatidylethanolamine dioctadecanoyl + 0.010648 Phosphatidylglycerol dioctadecanoyl + 0.00309647 Ubiquinone-8 + 0.0250106 Peptidoglycan polymer (n subunits) + 0.010648 Diisoheptadecanoylphosphatidylethanolamine + 0.010648 Dianteisoheptadecanoylphosphatidylethanolamine + 0.010648 Diisoheptadecanoylphosphatidylglycerol + 0.010648 Dianteisoheptadecanoylphosphatidylglycerol + 0.010648 Stearoylcardiolipin (B. subtilis) + 0.010648 Isoheptadecanoylcardiolipin (B. subtilis) + 0.010648 Anteisoheptadecanoylcardiolipin (B. subtilis) + Protein biosynthesis + DNA replication + RNA transcription → 40 ADP + 39.9969 Phosphate + 0.484601 PPi + 40 H+ + 0.00309647 Dimethylbenzimidazole + 0.00309647 Cobinamide + Biomass + 0.00309647 apo-ACP + 0.0250106 Peptidoglycan polymer (n-1 subunits) | cytosol | - | - | -
rxn10199_c0: Peptidoglycan subunit synthesis | Undecaprenyl-diphospho-N-acetylmuramoyl--N-acetylglucosamine-L-ala-D-glu-meso-2-6-diaminopimeloyl-D-ala-D-ala + Peptidoglycan polymer (n-1 subunits) ⇌ Bactoprenyl diphosphate + Peptidoglycan polymer (n subunits) | cytosol | - | TREAZ_RS02980 and TREAZ_RS05845 | -
rxn10260_c0: anteisoheptadecanoyl-CDPdiacylglycerol:sn-glycerol-3-phosphate 3-phosphatidyltransferase | Glycerol-3-phosphate + CDP-1,2-dianteisoheptadecanoylglycerol ⇌ CMP + Dianteisoheptadecanoylphosphatidylglycerophosphate | cytosol | 2.7.8.5 | TREAZ_RS04165 | -
rxn10266_c0: anteisoheptadecanoyl-Phosphatidylglycerophosphate phosphohydrolase | H2O + Dianteisoheptadecanoylphosphatidylglycerophosphate → Phosphate + H+ + Dianteisoheptadecanoylphosphatidylglycerol | cytosol | 3.1.3.27 | - | -
rxn10338_c0: anteisoheptadecanoyl-cardiolipin synthase | 2 Dianteisoheptadecanoylphosphatidylglycerol → Glycerol + Anteisoheptadecanoylcardiolipin (B. subtilis) | cytosol | - | - | -
rxn10206_c0: anteisoheptadecanoyl-glycerol-3-phosphate O-acyltransferase | Glycerol-3-phosphate + fa12coa → CoA + 1-anteisoheptadecanoyl-sn-glycerol 3-phosphate | cytosol | 2.3.1.15 | - | -
rxn05451_c0: 12-methyl-tetra-decanoyl-ACP:[acyl-carrier-protein] transferase | CoA + 2 H+ + 12-methyl-tetra-decanoyl-ACP ⇌ fa4coa + ACP | cytosol | 2.3.1.0 | TREAZ_RS05245 | -
rxn10218_c0: anteisopentadecanoyl-1-acylglycerol-3-phosphate O-acyltransferase | fa4coa + 1-anteisopentadecanoyl-sn-glycerol 3-phosphate → CoA + H+ + 1,2-dianteisopentadecanoyl-sn-glycerol 3-phosphate | cytosol | 2.3.1.51 | TREAZ_RS11065 | -
rxn10224_c0: anteisopentadecanoyl-phosphatidate cytidylyltransferase | CTP + 1,2-dianteisopentadecanoyl-sn-glycerol 3-phosphate ⇌ PPi + H+ + CDP-1,2-dianteisopentadecanoylglycerol | cytosol | 2.7.7.41 | TREAZ_RS00645 and TREAZ_RS08070 | -
rxn10230_c0: anteisopentadecanoyl-CDPdiacylglycerol-serine O-phosphatidyltransferase | L-Serine + CDP-1,2-dianteisopentadecanoylglycerol → CMP + 2 H+ + Dianteisopentadecanoylphosphatidylserine | cytosol | 2.7.8.8 | TREAZ_RS01385 | -
rxn10236_c0: anteisopentadecanoyl-phosphatidylserine decarboxylase | 2 H+ + Dianteisopentadecanoylphosphatidylserine ⇌ CO2 + Dianteisopentadecanoylphosphatidylethanolamine | cytosol | 4.1.1.65 | TREAZ_RS01390 | -
rxn10263_c0: anteisopentadecanoyl-CDPdiacylglycerol:sn-glycerol-3-phosphate 3-phosphatidyltransferase | Glycerol-3-phosphate + CDP-1,2-dianteisopentadecanoylglycerol ⇌ CMP + Dianteisopentadecanoylphosphatidylglycerophosphate | cytosol | 2.7.8.5 | TREAZ_RS04165 | -
rxn10257_c0: anteisopentadecanoyl-Diacylglycerol kinase | ATP + 1,2-Dianteisopentadecanoyl-sn-glycerol ⇌ ADP + 1,2-dianteisopentadecanoyl-sn-glycerol 3-phosphate | cytosol | 2.7.1.107 | TREAZ_RS06925 | -
rxn05455_c0: 12-methyl-tridecanoyl-ACP:[acyl-carrier-protein] transferase | CoA + 2 H+ + 12-methyl-tridecanoyl-ACP ⇌ fa1coa + ACP | cytosol | 2.3.1.0 | TREAZ_RS05245 | -
rxn10216_c0: isotetradecanoyl-1-acylglycerol-3-phosphate O-acyltransferase | fa1coa + 1-isotetradecanoyl-sn-glycerol 3-phosphate → CoA + H+ + 1,2-diisotetradecanoyl-sn-glycerol 3-phosphate | cytosol | 2.3.1.51 | TREAZ_RS11065 | -
rxn10222_c0: isotetradecanoyl-phosphatidate cytidylyltransferase | CTP + 1,2-diisotetradecanoyl-sn-glycerol 3-phosphate ⇌ PPi + H+ + CDP-1,2-diisotetradecanoylglycerol | cytosol | 2.7.7.41 | TREAZ_RS00645 and TREAZ_RS08070 | -
rxn10228_c0: isotetradecanoyl-CDPdiacylglycerol-serine O-phosphatidyltransferase | L-Serine + CDP-1,2-diisotetradecanoylglycerol → CMP + 2 H+ + Diisotetradecanoylphosphatidylserine | cytosol | 2.7.8.8 | TREAZ_RS01385 | -
rxn10234_c0: isotetradecanoyl-phosphatidylserine decarboxylase | 2 H+ + Diisotetradecanoylphosphatidylserine ⇌ CO2 + Diisotetradecanoylphosphatidylethanolamine | cytosol | 4.1.1.65 | TREAZ_RS01390 | -
rxn10261_c0: isotetradecanoyl-CDPdiacylglycerol:sn-glycerol-3-phosphate 3-phosphatidyltransferase | Glycerol-3-phosphate + CDP-1,2-diisotetradecanoylglycerol ⇌ CMP + Diisotetradecanoylphosphatidylglycerophosphate | cytosol | 2.7.8.5 | TREAZ_RS04165 | -
rxn10255_c0: isotetradecanoyl-Diacylglycerol kinase | ATP + 1,2-Diisotetradecanoyl-sn-glycerol ⇌ ADP + 1,2-diisotetradecanoyl-sn-glycerol 3-phosphate | cytosol | 2.7.1.107 | TREAZ_RS06925 | -
rxn05454_c0: 15-methyl-hexa-decanoyl-ACP:[acyl-carrier-protein] transferase | CoA + 2 H+ + 15-methyl-hexa-decanoyl-ACP ⇌ fa11coa + ACP | cytosol | 2.3.1.0 | TREAZ_RS05245 | -
rxn10214_c0: isoheptadecanoyl-1-acylglycerol-3-phosphate O-acyltransferase | fa11coa + 1-isoheptadecanoyl-sn-glycerol 3-phosphate → CoA + H+ + 1,2-diisoheptadecanoyl-sn-glycerol 3-phosphate | cytosol | 2.3.1.51 | TREAZ_RS11065 | -
rxn10253_c0: isoheptadecanoyl-Diacylglycerol kinase | ATP + 1,2-Diisoheptadecanoyl-sn-glycerol ⇌ ADP + 1,2-diisoheptadecanoyl-sn-glycerol 3-phosphate | cytosol | 2.7.1.107 | TREAZ_RS06925 | -
rxn10220_c0: isoheptadecanoyl-phosphatidate cytidylyltransferase | CTP + 1,2-diisoheptadecanoyl-sn-glycerol 3-phosphate ⇌ PPi + H+ + CDP-1,2-diisoheptadecanoylglycerol | cytosol | 2.7.7.41 | TREAZ_RS00645 and TREAZ_RS08070 | -
rxn10226_c0: isoheptadecanoyl-CDPdiacylglycerol-serine O-phosphatidyltransferase | L-Serine + CDP-1,2-diisoheptadecanoylglycerol → CMP + 2 H+ + Diisoheptadecanoylphosphatidylserine | cytosol | 2.7.8.8 | TREAZ_RS01385 | -
rxn10232_c0: isoheptadecanoyl-phosphatidylserine decarboxylase | 2 H+ + Diisoheptadecanoylphosphatidylserine ⇌ CO2 + Diisoheptadecanoylphosphatidylethanolamine | cytosol | 4.1.1.65 | TREAZ_RS01390 | -
rxn10259_c0: isoheptadecanoyl-CDPdiacylglycerol:sn-glycerol-3-phosphate 3-phosphatidyltransferase | Glycerol-3-phosphate + CDP-1,2-diisoheptadecanoylglycerol ⇌ CMP + Diisoheptadecanoylphosphatidylglycerophosphate | cytosol | 2.7.8.5 | TREAZ_RS04165 | -
rxn10265_c0: isoheptadecanoyl-Phosphatidylglycerophosphate phosphohydrolase | H2O + Diisoheptadecanoylphosphatidylglycerophosphate → Phosphate + H+ + Diisoheptadecanoylphosphatidylglycerol | cytosol | 3.1.3.27 | - | -
rxn10337_c0: isoheptadecanoyl-cardiolipin synthase | 2 Diisoheptadecanoylphosphatidylglycerol → Glycerol + Isoheptadecanoylcardiolipin (B. subtilis) | cytosol | - | - | -
rxn10205_c0: isoheptadecanoyl-glycerol-3-phosphate O-acyltransferase | Glycerol-3-phosphate + fa11coa → CoA + 1-isoheptadecanoyl-sn-glycerol 3-phosphate | cytosol | 2.3.1.15 | - | -
rxn05383_c0: 3-methylbutanoyl-CoA:[acyl-carrier-protein] transferase | Isovaleryl-CoA + ACP ⇌ CoA + H+ + isovaleryl-ACP | cytosol | 2.3.1.0 | TREAZ_RS05245 | -
rxn05384_c0: 3-methylbutanoyl-ACP:malonyl-[acyl-carrier-protein] C-acyltransferase (decarboxylating) | Malonyl-acyl-carrierprotein- + isovaleryl-ACP → CO2 + ACP + 5-methyl-3-oxo-hexanoyl-ACP | cytosol | 2.3.1.0 | TREAZ_RS05250 and TREAZ_RS05235 | -
rxn05385_c0: 5-methyl-3-oxo-hexanoyl-ACP:NADP+ oxidoreductase | NADPH + H+ + 5-methyl-3-oxo-hexanoyl-ACP ⇌ NADP + 5-methyl-3-hydroxy-hexanoyl-ACP | cytosol | 1.1.1.0 | TREAZ_RS15785 and TREAZ_RS01405 and TREAZ_RS11860 and TREAZ_RS11015 and TREAZ_RS05550 and TREAZ_RS05240 | -
rxn05386_c0: 5-methyl-3-hydroxy-hexanoyl-ACP hydro-lyase | 5-methyl-3-hydroxy-hexanoyl-ACP → H2O + 5-methyl-trans-hex-2-enoyl-ACP | cytosol | 4.2.1.0 | - | -
rxn05387_c0: 5-methyl-trans-hex-2-enoyl-ACP:NADP+ oxidoreductase (A-specific) | NADPH + H+ + 5-methyl-trans-hex-2-enoyl-ACP → NADP + 5-methyl-hexanoyl-ACP | cytosol | 1.3.1.0 | - | -
rxn05388_c0: 5-methyl-hexanoyl-ACP:malonyl-[acyl-carrier-protein] C-acyltransferase (decarboxylating) | Malonyl-acyl-carrierprotein- + 5-methyl-hexanoyl-ACP → CO2 + ACP + 7-methyl-3-oxo-octanoyl-ACP | cytosol | 2.3.1.0 | TREAZ_RS05250 and TREAZ_RS05235 | -
rxn05389_c0: 7-methyl-3-oxo-octanoyl-ACP:NADP+ oxidoreductase | NADPH + H+ + 7-methyl-3-oxo-octanoyl-ACP ⇌ NADP + 7-methyl-3-hydroxy-octanoyl-ACP | cytosol | 1.1.1.0 | TREAZ_RS15785 and TREAZ_RS01405 and TREAZ_RS11860 and TREAZ_RS11015 and TREAZ_RS05550 and TREAZ_RS05240 | -
rxn05390_c0: 7-methyl-3-hydroxy-octanoyl-ACP hydro-lyase | 7-methyl-3-hydroxy-octanoyl-ACP → H2O + 7-methyl-trans-oct-2-enoyl-ACP | cytosol | 4.2.1.0 | - | -
rxn05391_c0: 7-methyl-trans-oct-2-enoyl-ACP:NADP+ oxidoreductase (A-specific) | NADPH + H+ + 7-methyl-trans-oct-2-enoyl-ACP → NADP + 7-methyl-octanoyl-ACP | cytosol | 1.3.1.0 | - | -
rxn05392_c0: 7-methyl-octanoyl-ACP:malonyl-[acyl-carrier-protein] C-acyltransferase (decarboxylating) | Malonyl-acyl-carrierprotein- + 7-methyl-octanoyl-ACP → CO2 + ACP + 9-methyl-3-oxo-decanoyl-ACP | cytosol | 2.3.1.0 | TREAZ_RS05250 and TREAZ_RS05235 | -
rxn05393_c0: 9-methyl-3-oxo-decanoyl-ACP:NADP+ oxidoreductase | NADPH + H+ + 9-methyl-3-oxo-decanoyl-ACP ⇌ NADP + 9-methyl-3-hydroxy-decanoyl-ACP | cytosol | 1.1.1.0 | TREAZ_RS15785 and TREAZ_RS01405 and TREAZ_RS11860 and TREAZ_RS11015 and TREAZ_RS05550 and TREAZ_RS05240 | -
rxn05394_c0: 9-methyl-3-hydroxy-decanoyl-ACP hydro-lyase | 9-methyl-3-hydroxy-decanoyl-ACP → H2O + 9-methyl-trans-dec-2-enoyl-ACP | cytosol | 4.2.1.0 | - | -
rxn05395_c0: 9-methyl-trans-dec-2-enoyl-ACP:NADP+ oxidoreductase (A-specific) | NADPH + H+ + 9-methyl-trans-dec-2-enoyl-ACP → NADP + 9-methyl-decanoyl-ACP | cytosol | 1.3.1.0 | - | -
rxn05396_c0: 9-methyl-decanoyl-ACP:malonyl-[acyl-carrier-protein] C-acyltransferase (decarboxylating) | Malonyl-acyl-carrierprotein- + 9-methyl-decanoyl-ACP → CO2 + ACP + 11-methyl-3-oxo-dodecanoyl-ACP | cytosol | 2.3.1.0 | TREAZ_RS05250 and TREAZ_RS05235 | -
rxn05397_c0: 11-methyl-3-oxo-dodecanoyl-ACP:NADP+ oxidoreductase | NADPH + H+ + 11-methyl-3-oxo-dodecanoyl-ACP ⇌ NADP + 11-methyl-3-hydroxy-dodecanoyl-ACP | cytosol | 1.1.1.0 | TREAZ_RS15785 and TREAZ_RS01405 and TREAZ_RS11860 and TREAZ_RS11015 and TREAZ_RS05550 and TREAZ_RS05240 | -
rxn05398_c0: 11-methyl-3-hydroxy-dodecanoyl-ACP hydro-lyase | 11-methyl-3-hydroxy-dodecanoyl-ACP → H2O + 11-methyl-trans-dodec-2-enoyl-ACP | cytosol | 4.2.1.0 | - | -
rxn05399_c0: 11-methyl-trans-dodec-2-enoyl-ACP:NADP+ oxidoreductase (A-specific) | NADPH + H+ + 11-methyl-trans-dodec-2-enoyl-ACP → NADP + 11-methyl-dodecanoyl-ACP | cytosol | 1.3.1.0 | - | -
rxn05400_c0: 11-methyl-dodecanoyl-ACP:malonyl-[acyl-carrier-protein] C-acyltransferase (decarboxylating) | Malonyl-acyl-carrierprotein- + 11-methyl-dodecanoyl-ACP → CO2 + ACP + 13-methyl-3-oxo-tetra-decanoyl-ACP | cytosol | 2.3.1.0 | TREAZ_RS05250 and TREAZ_RS05235 | -
rxn05401_c0: 13-methyl-3-oxo-tetra-decanoyl-ACP:NADP+ oxidoreductase | NADPH + H+ + 13-methyl-3-oxo-tetra-decanoyl-ACP ⇌ NADP + 13-methyl-3-hydroxy-tetra-decanoyl-ACP | cytosol | 1.1.1.0 | TREAZ_RS15785 and TREAZ_RS01405 and TREAZ_RS11860 and TREAZ_RS11015 and TREAZ_RS05550 and TREAZ_RS05240 | -
rxn05402_c0: 13-methyl-3-hydroxy-tetra-decanoyl-ACP hydro-lyase | 13-methyl-3-hydroxy-tetra-decanoyl-ACP → H2O + 13-methyl-trans-tetra-dec-2-enoyl-ACP | cytosol | 4.2.1.0 | - | -
rxn05403_c0: 13-methyl-trans-tetra-dec-2-enoyl-ACP:NADP+ oxidoreductase (A-specific) | NADPH + H+ + 13-methyl-trans-tetra-dec-2-enoyl-ACP → NADP + 13-methyl-tetra-decanoyl-ACP | cytosol | 1.3.1.0 | - | -
rxn05404_c0: 13-methyl-tetra-decanoyl-ACP:malonyl-[acyl-carrier-protein] C-acyltransferase (decarboxylating) | Malonyl-acyl-carrierprotein- + 13-methyl-tetra-decanoyl-ACP → CO2 + ACP + 15-methyl-3-oxo-hexa-decanoyl-ACP | cytosol | 2.3.1.0 | TREAZ_RS05250 and TREAZ_RS05235 | -
rxn05405_c0: 15-methyl-3-oxo-hexa-decanoyl-ACP:NADP+ oxidoreductase | NADPH + H+ + 15-methyl-3-oxo-hexa-decanoyl-ACP ⇌ NADP + 15-methyl-3-hydroxy-hexa-decanoyl-ACP | cytosol | 1.1.1.0 | TREAZ_RS15785 and TREAZ_RS01405 and TREAZ_RS11860 and TREAZ_RS11015 and TREAZ_RS05550 and TREAZ_RS05240 | -
rxn05406_c0: 15-methyl-3-hydroxy-hexa-decanoyl-ACP hydro-lyase | 15-methyl-3-hydroxy-hexa-decanoyl-ACP → H2O + 15-methyl-trans-hexa-dec-2-enoyl-ACP | cytosol | 4.2.1.0 | - | -
rxn05407_c0: 15-methyl-trans-hexa-dec-2-enoyl-ACP:NADP+ oxidoreductase (A-specific) | NADPH + H+ + 15-methyl-trans-hexa-dec-2-enoyl-ACP → NADP + 15-methyl-hexa-decanoyl-ACP | cytosol | 1.3.1.0 | - | -
rxn05410_c0: 4-methyl-3-oxo-pentanoyl-ACP:NADP+ oxidoreductase | NADPH + H+ + 4-methyl-3-oxo-pentanoyl-ACP ⇌ NADP + 4-methyl-3-hydroxy-pentanoyl-ACP | cytosol | 1.1.1.0 | TREAZ_RS15785 and TREAZ_RS01405 and TREAZ_RS11860 and TREAZ_RS11015 and TREAZ_RS05550 and TREAZ_RS05240 | -
rxn05360_c0: 4-methyl-3-oxo-hexanoyl-ACP:NADP+ oxidoreductase | NADPH + H+ + 4-methyl-3-oxo-hexanoyl-ACP ⇌ NADP + 4-methyl-3-hydroxy-hexanoyl-ACP | cytosol | 1.1.1.0 | TREAZ_RS15785 and TREAZ_RS01405 and TREAZ_RS11860 and TREAZ_RS11015 and TREAZ_RS05550 and TREAZ_RS05240 | -
rxn05361_c0: 4-methyl-3-hydroxy-hexanoyl-ACP hydro-lyase | 4-methyl-3-hydroxy-hexanoyl-ACP → H2O + 4-methyl-trans-hex-2-enoyl-ACP | cytosol | 4.2.1.0 | - | -
rxn05362_c0: 4-methyl-trans-hex-2-enoyl-ACP:NADP+ oxidoreductase (A-specific) | NADPH + H+ + 4-methyl-trans-hex-2-enoyl-ACP → NADP + 4-methyl-hexanoyl-ACP | cytosol | 1.3.1.0 | - | -
rxn05363_c0: 4-methyl-hexanoyl-ACP:malonyl-[acyl-carrier-protein] C-acyltransferase (decarboxylating) | Malonyl-acyl-carrierprotein- + 4-methyl-hexanoyl-ACP → CO2 + ACP + 6-methyl-3-oxo-octanoyl-ACP | cytosol | 2.3.1.0 | TREAZ_RS05250 and TREAZ_RS05235 | -
rxn05364_c0: 6-methyl-3-oxo-octanoyl-ACP:NADP+ oxidoreductase | NADPH + H+ + 6-methyl-3-oxo-octanoyl-ACP ⇌ NADP + 6-methyl-3-hydroxy-octanoyl-ACP | cytosol | 1.1.1.0 | TREAZ_RS15785 and TREAZ_RS01405 and TREAZ_RS11860 and TREAZ_RS11015 and TREAZ_RS05550 and TREAZ_RS05240 | -